Galactose metabolism in an organism or community that the file does not name
Subsystem of SRR9206178.asm1 (Gibbons-Lab/2021_microbiome_course_data), a genome-scale metabolic model of an organism or community that the file does not name. It holds 5 reactions and 4 genes.
The model file names no subsystems; reactions are grouped by the subsystem or pathway that their identifiers have in BiGG, VMH, KEGG or MetaCyc, so a group may be only a fragment of its pathway.

1. Galactose-6-phosphate isomerase (GAL6PI)
   D-Galactose 6-phosphate <=> D-Tagatose 6-phosphate  (cytosol)
   Genes: k141_51_88

2. CT6PT
   CTP + D-Tagatose 6-phosphate => CDP + H+ + D-Tagatose 1,6-biphosphate  (cytosol)
   Genes: k141_58_283

3. UT6PT
   D-Tagatose 6-phosphate + UTP => H+ + D-Tagatose 1,6-biphosphate + UDP  (cytosol)
   Genes: k141_58_283

4. Aldose 1-epimerase (galactose) (GALM2), EC 5.1.3.3
   Beta D-Galactose => D-Galactose  (cytosol)
   Genes: k141_6_51

5. Raffinose galactohydrolase (RAFGH), EC 3.2.1.22
   H2O + Raffinose => D-Galactose + Sucrose  (cytosol)
   Genes: k141_13_347

Genes: k141_58_283, k141_51_88, k141_6_51, k141_13_347